One subsystem of Hyphomicrobium-nitrativorans (paromita98/RECONSTRUCTION-OF-GENOME-SCALE-METABOLIC-MODEL), a genome-scale metabolic model of Hyphomicrobium nitrativorans: 21 reactions and 6 genes.

1. L-Leucine:2-oxoglutarate aminotransferase, EC 2.6.1.42
   2-Oxoglutarate + L-Leucine ⇌ L-Glutamate + 4MOP  (cytosol)
   Genes: NC_022997_1_3575948_3575118

2. L-Valine:2-oxoglutarate aminotransferase, EC 2.6.1.42
   2-Oxoglutarate + L-Valine ⇌ L-Glutamate + 3-Methyl-2-oxobutanoate  (cytosol)
   Genes: NC_022997_1_3575948_3575118

3. L-Isoleucine:2-oxoglutarate aminotransferase, EC 2.6.1.42
   2-Oxoglutarate + L-Isoleucine ⇌ L-Glutamate + 3MOP  (cytosol)
   Genes: NC_022997_1_3575948_3575118

4. (R)-2,3-Dihydroxy-3-methylbutanoate:NADP+ oxidoreductase (isomerizing), EC 1.1.1.86, 1.1.1.89
   NADP + (2R)-2,3-dihydroxy-3-methylbutanoate ⇌ H+ + NADPH + (2S)-2-hydroxy-2-methyl-3-oxobutanoate  (cytosol)
   Genes: NC_022997_1_2802045_2801029

5. (S)-2-Acetolactate pyruvate-lyase (carboxylating), EC 2.2.1.6, 4.1.3.18
   TPP + (2S)-2-hydroxy-2-methyl-3-oxobutanoate ⇌ Pyruvate + 2-Hydroxyethyl-ThPP  (cytosol)
   Genes: NC_022997_1_2805689_2803992

6. pyruvate:pyruvate acetaldehydetransferase (decarboxylating), EC 2.2.1.6, 4.1.3.18
   2 Pyruvate + H+ → CO2 + ALCTT  (cytosol)
   Genes: NC_022997_1_2805689_2803992

7. 2-Acetolactate pyruvate-lyase (carboxylating), EC 2.2.1.6, 4.1.3.18
   ALCTT + TPP ⇌ Pyruvate + 2-Hydroxyethyl-ThPP  (cytosol)
   Genes: NC_022997_1_2805689_2803992

8. pyruvate:thiamin diphosphate acetaldehydetransferase (decarboxylating), EC 1.2.4.1
   Pyruvate + H+ + TPP → CO2 + 2-Hydroxyethyl-ThPP  (cytosol)
   Genes: (NC_022997_1_2274862_2275782 or NC_022997_1_304449_306038) and NC_022997_1_2805689_2803992

9. (S)-2-Aceto-2-hydroxybutanoate pyruvate-lyase (carboxylating), EC 2.2.1.6, 4.1.3.18
   2-Hydroxyethyl-ThPP + 2-Oxobutyrate ⇌ TPP + 2-Aceto-2-hydroxybutanoate  (cytosol)
   Genes: NC_022997_1_2805689_2803992

10. (S)-2-Aceto-2-hydroxybutanoate:NADP+ oxidoreductase (isomerizing), EC 1.1.1.86, 1.1.1.89
   2-Aceto-2-hydroxybutanoate ⇌ (R)-3-Hydroxy-3-methyl-2-oxopentanoate  (cytosol)
   Genes: NC_022997_1_2802045_2801029

11. (R)-2,3-Dihydroxy-3-methylpentanoate:NADP+ oxidoreductase (isomerizing), EC 1.1.1.86, 1.1.1.89
   NADP + 2,3-Dihydroxy-3-methylvalerate ⇌ H+ + NADPH + (R)-3-Hydroxy-3-methyl-2-oxopentanoate  (cytosol)
   Genes: NC_022997_1_2802045_2801029

12. ketol-acid reductoisomerase (2-Acetolactate), EC 1.1.1.86, 1.1.1.89
   H+ + NADPH + 2-Aceto-2-hydroxybutanoate ⇌ NADP + 2,3-Dihydroxy-3-methylvalerate  (cytosol)
   Genes: NC_022997_1_2802045_2801029

13. (R)-2,3-Dihydroxy-3-methylpentanoate hydro-lyase, EC 4.2.1.9
   2,3-Dihydroxy-3-methylvalerate → H2O + 3MOP  (cytosol)
   Genes: NC_022997_1_1976921_1978561

14. dihydroxy-acid dehydratase (2,3-dihydroxy-3-methylpentanoate), EC 4.2.1.9
   2,3-Dihydroxy-3-methylvalerate → H2O + (R)-2-Oxo-3-methylpentanoate  (cytosol)
   Genes: NC_022997_1_1976921_1978561

15. pyruvate:2-oxobutanoate acetaldehydetransferase (decarboxylating), EC 2.2.1.6, 4.1.3.18
   Pyruvate + H+ + 2-Oxobutyrate → CO2 + 2-Aceto-2-hydroxybutanoate  (cytosol)
   Genes: NC_022997_1_2805689_2803992

16. pyruvate:pyruvate acetaldehydetransferase (decarboxylating), EC 2.2.1.6, 4.1.3.18
   2 Pyruvate + H+ → CO2 + (2S)-2-hydroxy-2-methyl-3-oxobutanoate  (cytosol)
   Genes: NC_022997_1_2805689_2803992

17. (S)-2-Acetolactate methylmutase, EC 1.1.1.86, 1.1.1.89
   (2S)-2-hydroxy-2-methyl-3-oxobutanoate ⇌ 2-Oxo-3-hydroxyisovalerate  (cytosol)
   Genes: NC_022997_1_2802045_2801029

18. (R)-2,3-Dihydroxy-3-methylbutanoate:NADP+ oxidoreductase (isomerizing), EC 1.1.1.86, 1.1.1.89
   NADP + 2,3-Dihydroxy-isovalerate ⇌ H+ + NADPH + 2-Oxo-3-hydroxyisovalerate  (cytosol)
   Genes: NC_022997_1_2802045_2801029

19. 2,3-Dihydroxy-3-methylbutanoate:NADP+ oxidoreductase (isomerizing), EC 1.1.1.86, 1.1.1.89
   ALCTT + H+ + NADPH → NADP + 2,3-Dihydroxy-isovalerate  (cytosol)
   Genes: NC_022997_1_2802045_2801029

20. 2,3-Dihydroxy-3-methylbutanoate hydro-lyase, EC 4.2.1.9
   2,3-Dihydroxy-isovalerate → H2O + 3-Methyl-2-oxobutanoate  (cytosol)
   Genes: NC_022997_1_1976921_1978561

21. (R)-2,3-Dihydroxy-3-methylbutanoate hydro-lyase, EC 4.2.1.9
   (2R)-2,3-dihydroxy-3-methylbutanoate → H2O + 3-Methyl-2-oxobutanoate  (cytosol)
   Genes: NC_022997_1_1976921_1978561

Subsystem: L-valine biosynthesis